# Cardiolipin Biosynthesis CL(10:0/i-16:0/i-16:0/22:0) (PW183493)

Organism: Homo sapiens
Category: Metabolic

## Summary
Cardiolipin (CL) is an important component of the inner mitochondrial membrane where it constitutes about 20% of the total lipid composition. It is essential for the optimal function of numerous enzymes that are involved in mitochondrial energy metabolism (Wikipedia). Cardiolipin biosynthesis occurs mainly in the mitochondria, but there also exists an alternative synthesis route for CDP-diacylglycerol that takes place in the endoplasmic reticulum. This second route may supplement this pathway. All membrane-localized enzymes are coloured dark green in the image. First, dihydroxyacetone phosphate (or glycerone phosphate) from glycolysis is used by the cytosolic enzyme glycerol-3-phosphate dehydrogenase [NAD(+)] to synthesize sn-glycerol 3-phosphate. Second, the mitochondrial outer membrane enzyme glycerol-3-phosphate acyltransferase esterifies an acyl-group to the sn-1 position of sn-glycerol 3-phosphate to form 1-acyl-sn-glycerol 3-phosphate (lysophosphatidic acid or LPA). Third, the enzyme 1-acyl-sn-glycerol-3-phosphate acyltransferase converts LPA into phosphatidic acid (PA or 1,2-diacyl-sn-glycerol 3-phosphate) by esterifying an acyl-group to the sn-2 position of the glycerol backbone. PA is then transferred to the inner mitochondrial membrane to continue cardiolipin synthesis. Fourth, magnesium-dependent phosphatidate cytidylyltransferase catalyzes the conversion of PA into CDP-diacylglycerol. Fifth, CDP-diacylglycerol--glycerol-3-phosphate 3-phosphatidyltransferase synthesizes phosphatidylglycerophosphate (PGP). Sixth, phosphatidylglycerophosphatase and protein-tyrosine phosphatase dephosphorylates PGP to form phosphatidylglycerol (PG). Last, cardiolipin synthase catalyzes the synthesis of cardiolipin by transferring a phosphatidyl group from a second CDP-diacylglycerol to PG. It requires a divalent metal cation cofactor.

## References
PMID 16678169, PMID 21173190, PMID 22409430, PMID 18238778, PMID 16460752